Cardiolipin Biosynthesis CL(13:0/i-13:0/14:0/21:0) (SMP0196988, PW198681)

Organism: Homo sapiens
Category: Metabolite Pathway / Metabolic

Summary
Cardiolipin (CL) is an important component of the inner mitochondrial membrane where it constitutes about 20% of the total lipid composition. It is essential for the optimal function of numerous enzymes that are involved in mitochondrial energy metabolism (Wikipedia). Cardiolipin biosynthesis occurs mainly in the mitochondria, but there also exists an alternative synthesis route for CDP-diacylglycerol that takes place in the endoplasmic reticulum. This second route may supplement this pathway. All membrane-localized enzymes are coloured dark green in the image. First, dihydroxyacetone phosphate (or glycerone phosphate) from glycolysis is used by the cytosolic enzyme glycerol-3-phosphate dehydrogenase [NAD(+)] to synthesize sn-glycerol 3-phosphate. Second, the mitochondrial outer membrane enzyme glycerol-3-phosphate acyltransferase esterifies an acyl-group to the sn-1 position of sn-glycerol 3-phosphate to form 1-acyl-sn-glycerol 3-phosphate (lysophosphatidic acid or LPA). Third, the enzyme 1-acyl-sn-glycerol-3-phosphate acyltransferase converts LPA into phosphatidic acid (PA or 1,2-diacyl-sn-glycerol 3-phosphate) by esterifying an acyl-group to the sn-2 position of the glycerol backbone. PA is then transferred to the inner mitochondrial membrane to continue cardiolipin synthesis. Fourth, magnesium-dependent phosphatidate cytidylyltransferase catalyzes the conversion of PA into CDP-diacylglycerol. Fifth, CDP-diacylglycerol--glycerol-3-phosphate 3-phosphatidyltransferase synthesizes phosphatidylglycerophosphate (PGP). Sixth, phosphatidylglycerophosphatase and protein-tyrosine phosphatase dephosphorylates PGP to form phosphatidylglycerol (PG). Last, cardiolipin synthase catalyzes the synthesis of cardiolipin by transferring a phosphatidyl group from a second CDP-diacylglycerol to PG. It requires a divalent metal cation cofactor.

References
PMID 16678169, PMID 21173190, PMID 22409430, PMID 18238778, PMID 24549054, PMID 7772607, PMID 14702039, PMID 17974005